Histidine metabolism in Staphylococcus aureus subsp aureus CIG1770
Subsystem of AGORA2 Staphylococcus aureus subsp aureus CIG1770, a genome-scale metabolic model of Staphylococcus aureus subsp aureus CIG1770, version 2.01. It holds 17 reactions and 16 genes.

- ATP + 5-Phospho-alpha-D-ribose 1-diphosphate => Diphosphate + 1-(5-Phosphoribosyl)-ATP in the cytosol. ATP phosphoribosyltransferase (EC 2.4.2.17), encoded by 931449.3.538_2.peg. MetaNetX MNXR68424.
- Water + 1-(5-Phosphoribosyl)-ATP => proton + Diphosphate + 1-(5-Phosphoribosyl)-AMP in the cytosol. phosphoribosyl-ATP pyrophosphatase (EC 3.6.1.31), encoded by 931449.3.530_5_4.peg. MetaNetX MNXR4426.
- Water + 1-(5-Phosphoribosyl)-AMP => 1-(5-Phosphoribosyl)-5-[(5-phosphoribosylamino)methylideneamino]imidazole-4-carboxamide in the cytosol. phosphoribosyl-AMP cyclohydrolase (EC 3.5.4.19), encoded by 931449.3.530_5_4.peg. MetaNetX MNXR4424.
- 1-(5-Phosphoribosyl)-5-[(5-phosphoribosylamino)methylideneamino]imidazole-4-carboxamide <=> 5-[(5-phospho-1-deoxyribulos-1-ylamino)methylideneamino]-1-(5-phosphoribosyl)imidazole-4-carboxamide in the cytosol. 1-(5-phosphoribosyl)-5-[(5-phosphoribosylamino)methylideneamino)imidazole-4-carboxamide isomerase (EC 5.3.1.16), encoded by 931449.3.532_6.peg. MetaNetX MNXR4439.
- L-glutamine + 5-[(5-phospho-1-deoxyribulos-1-ylamino)methylideneamino]-1-(5-phosphoribosyl)imidazole-4-carboxamide => 5-Amino-1-(5-Phospho-D-ribosyl)imidazole-4-carboxamide + D-erythro-1-(Imidazol-4-yl)glycerol 3-phosphate + L-glutamate + proton in the cytosol. Imidazole-glycerol-3-phosphate synthase (EC 2.4.2.-), encoded by 931449.3.533_7.peg. MetaNetX MNXR31741.
- D-erythro-1-(Imidazol-4-yl)glycerol 3-phosphate => Water + 3-(Imidazol-4-yl)-2-oxopropyl phosphate in the cytosol. imidazoleglycerol-phosphate dehydratase (EC 4.2.1.19), encoded by 931449.3.534_8.peg. MetaNetX MNXR3090.
- 2-Oxoglutarate + L-Histidinol phosphate <=> L-glutamate + 3-(Imidazol-4-yl)-2-oxopropyl phosphate in the cytosol. Histidinol-phosphate aminotransferase (EC 2.6.1.9), encoded by DH46_RS10450 and DH46_RS06555. MetaNetX MNXR31722.
- Water + L-Histidinol phosphate => L-Histidinol + hydrogenphosphate in the cytosol. histidinol-phosphatase (EC 3.1.3.15), no gene assigned. MetaNetX MNXR2969.
- Water + L-Histidinol + 2 Nicotinamide adenine dinucleotide => 3 proton + L-histidine + 2 Nicotinamide adenine dinucleotide - reduced in the cytosol. histidinol dehydrogenase (EC 1.1.1.23), encoded by 931449.3.536_15.peg. MetaNetX MNXR2968.
- L-histidine => Ammonium + Urocanate in the cytosol. Histidase (EC 4.3.1.3), encoded by DH46_RS06780. MetaNetX MNXR83116.
- Water + Urocanate => 4-Imidazolone-5-propanoate in the cytosol. Urocanase (EC 4.2.1.49), encoded by DH46_RS04630. KEGG R02914; MetaNetX MNXR105150.
- 4-Imidazolone-5-propanoate + Water => N-Formimidoyl-L-glutamate + proton in the cytosol. Imidazolonepropionase (EC 3.5.2.7), encoded by DH46_RS04625. Rhea 23663; KEGG R02288; MetaNetX MNXR100896.
- N-Formimidoyl-L-glutamate + Water + proton => Formamide + L-glutamate in the cytosol. formimidoylglutamase (EC 3.5.3.8), encoded by DH46_RS04645. MetaNetX MNXR33152.
- L-Histidinol + Nicotinamide adenine dinucleotide <=> proton + L-Histidinal + Nicotinamide adenine dinucleotide - reduced in the cytosol. L-histidinol:NAD+ oxidoreductase, encoded by DH46_RS06560. MetaNetX MNXR58251.
- Water + L-Histidinal + Nicotinamide adenine dinucleotide => 2 proton + L-histidine + Nicotinamide adenine dinucleotide - reduced in the cytosol. L-histidinal:NAD+ oxidoreductase, encoded by DH46_RS06560. MetaNetX MNXR59227.
- Water + imidazole-4-acetaldehyde + Nicotinamide adenine dinucleotide => 2 proton + imidazol-4-ylacetate + Nicotinamide adenine dinucleotide - reduced in the cytosol. Imidazole Acetaldeyde Dehydrogenase (EC 1.2.1.3), encoded by DH46_RS17215 or DH46_RS18285. Rhea 31062; KEGG R04065; MetaNetX MNXR95745.
- Water + Indole-3-acetamide => indole-3-acetate + Ammonium in the cytosol. iad[c] amidohydrolase (EC 3.5.1.4), encoded by DH46_RS17790. MetaNetX MNXR81679.

Genes: 931449.3.538_2.peg, DH46_RS04645, DH46_RS06780, 931449.3.536_15.peg, DH46_RS06560, DH46_RS10450, DH46_RS06555, 931449.3.533_7.peg, 931449.3.534_8.peg, DH46_RS17215, DH46_RS18285, DH46_RS17790, DH46_RS04625, 931449.3.530_5_4.peg, 931449.3.532_6.peg, DH46_RS04630